A KEGG organism pathway
Organism: Pichia kudriavzevii (Eukaryotes > Fungi > Ascomycetes > Pichiomycetes) (part 2 of 3)
Projected from a reference pathway through KEGG orthologs, so not all of it need apply to this organism.

Reaction sequence 16 (genes listed for only part of it)
Step 1: Ammonia <=> L-Glutamine. ATP + L-Glutamate + Ammonia <=> ADP + Orthophosphate + L-Glutamine (R00253, EC 6.3.1.2). Catalysed by glutamine synthetase: C5L36_0E02790.
Step 2: L-Glutamine <=> Carbamoyl phosphate. 2 ATP + L-Glutamine + HCO3- + H2O <=> 2 ADP + Orthophosphate + L-Glutamate + Carbamoyl phosphate (R00575, EC 6.3.5.5). Catalysed by carbamoyl-phosphate synthase large subunit: C5L36_0E00620; carbamoyl-phosphate synthase small subunit: C5L36_0D05050; carbamoyl-phosphate synthase / aspartate carbamoyltransferase: C5L36_0C03730.
Step 3: Carbamoyl phosphate <=> L-Citrulline. Carbamoyl phosphate + L-Ornithine <=> Orthophosphate + L-Citrulline (R01398, EC 2.1.3.3). Catalysed by ornithine carbamoyltransferase: C5L36_0E00260.
Step 4: L-Citrulline <=> N-(L-Arginino)succinate. ATP + L-Citrulline + L-Aspartate <=> AMP + Diphosphate + N-(L-Arginino)succinate (R01954, EC 6.3.4.5). Catalysed by argininosuccinate synthase: C5L36_0B12110.
Step 5: N-(L-Arginino)succinate <=> L-Arginine. N-(L-Arginino)succinate <=> Fumarate + L-Arginine (R01086, EC 4.3.2.1). Catalysed by argininosuccinate lyase: C5L36_0A07860.
Step 6: L-Arginine <=> CO2 + Ammonia. Reaction R13308. No gene is listed for this step.

Further reactions
- Cycloartenol <=> 24-Methylidenecycloartanol. Cycloartenol + S-Adenosyl-L-methionine <=> 24-Methylidenecycloartanol + S-Adenosyl-L-homocysteine (R07481, EC 2.1.1.41). Catalysed by sterol 24-C-methyltransferase: C5L36_0E02630.
- Obtusifoliol <=> 4alpha-Methyl-5alpha-ergosta-8,14,24(28)-trien-3beta-ol. Obtusifoliol + 3 [Reduced NADPH---hemoprotein reductase] + 3 Oxygen <=> 4alpha-Methyl-5alpha-ergosta-8,14,24(28)-trien-3beta-ol + Formate + 3 [Oxidized NADPH---hemoprotein reductase] + 4 H2O (R05731, EC 1.14.14.154). Catalysed by sterol 14alpha-demethylase: C5L36_0D02200.
- 4alpha-Methyl-5alpha-ergosta-8,14,24(28)-trien-3beta-ol <=> 4alpha-Methylfecosterol. 4alpha-Methyl-5alpha-ergosta-8,14,24(28)-trien-3beta-ol + NADPH + H+ <=> 4alpha-Methylfecosterol + NADP+ (R07483, EC 1.3.1.70). Catalysed by Delta14-sterol reductase: C5L36_0B04700.
- Delta7-Avenasterol <=> 5-Dehydroavenasterol. Delta7-Avenasterol + 2 Ferrocytochrome b5 + Oxygen + 2 H+ <=> 5-Dehydroavenasterol + 2 Ferricytochrome b5 + 2 H2O (R07486, EC 1.14.19.20). Catalysed by Delta7-sterol 5-desaturase: C5L36_0D00430.
- OPC8-CoA <=> trans-2-Enoyl-OPC8-CoA. OPC8-CoA + FAD <=> trans-2-Enoyl-OPC8-CoA + FADH2 (R07888, EC 1.3.3.6). Catalysed by acyl-CoA oxidase: C5L36_0C05250.
- 3-Oxo-OPC8-CoA <=> OPC6-CoA. OPC6-CoA + Acetyl-CoA <=> CoA + 3-Oxo-OPC8-CoA (R07891, EC 2.3.1.16). Catalysed by acetyl-CoA acyltransferase 1: C5L36_0A08380.
- OPC6-CoA <=> trans-2-Enoyl-OPC6-CoA. OPC6-CoA + FAD <=> trans-2-Enoyl-OPC6-CoA + FADH2 (R07892, EC 1.3.3.6). Catalysed by acyl-CoA oxidase: C5L36_0C05250.
- 3-Oxo-OPC6-CoA <=> OPC4-CoA. OPC4-CoA + Acetyl-CoA <=> CoA + 3-Oxo-OPC6-CoA (R07895, EC 2.3.1.16). Catalysed by acetyl-CoA acyltransferase 1: C5L36_0A08380.
- OPC4-CoA <=> trans-2-Enoyl-OPC4-CoA. OPC4-CoA + FAD <=> trans-2-Enoyl-OPC4-CoA + FADH2 (R07896, EC 1.3.3.6). Catalysed by acyl-CoA oxidase: C5L36_0C05250.
- 3-Oxo-OPC4-CoA <=> (+)-7-Isojasmonic acid CoA. (+)-7-Isojasmonic acid CoA + Acetyl-CoA <=> CoA + 3-Oxo-OPC4-CoA (R07899, EC 2.3.1.16). Catalysed by acetyl-CoA acyltransferase 1: C5L36_0A08380.
- L-Glutamate <=> L-Glutamyl-tRNA(Glu). tRNA(Glu) + L-Glutamate + ATP <=> L-Glutamyl-tRNA(Glu) + Diphosphate + AMP (R05578, EC 6.1.1.17). Catalysed by glutamyl-tRNA synthetase: C5L36_0B00850, C5L36_0B04470.
- GTP <=> 2,5-Diamino-6-(5-phospho-D-ribosylamino)pyrimidin-4(3H)-one. GTP + 4 H2O <=> Formate + 2,5-Diamino-6-(5-phospho-D-ribosylamino)pyrimidin-4(3H)-one + 2 Orthophosphate (R00425, EC 3.5.4.25). Catalysed by GTP cyclohydrolase II: C5L36_0C02420.
- 5-Amino-6-(1-D-ribitylamino)uracil + L-3,4-Dihydroxybutan-2-one 4-phosphate <=> 6,7-Dimethyl-8-(D-ribityl)lumazine. 5-Amino-6-(1-D-ribitylamino)uracil + L-3,4-Dihydroxybutan-2-one 4-phosphate <=> 6,7-Dimethyl-8-(D-ribityl)lumazine + 2 H2O + Orthophosphate (R04457, EC 2.5.1.78). Catalysed by 6,7-dimethyl-8-ribityllumazine synthase: C5L36_0C05700.
- 6,7-Dimethyl-8-(D-ribityl)lumazine <=> Riboflavin. 2 6,7-Dimethyl-8-(D-ribityl)lumazine <=> Riboflavin + 5-Amino-6-(1-D-ribitylamino)uracil (R00066, EC 2.5.1.9). Catalysed by riboflavin synthase: C5L36_0A12700.
- Riboflavin <=> FMN. ATP + Riboflavin <=> ADP + FMN (R00549, EC 2.7.1.26). Catalysed by riboflavin kinase: C5L36_0B00530.
- FMN <=> FAD. ATP + FMN <=> Diphosphate + FAD (R00161, EC 2.7.7.2). Catalysed by FAD synthetase: C5L36_0B07090.
- 4-Hydroxybenzoate + all-trans-Polyprenyl diphosphate <=> 4-Hydroxy-3-polyprenylbenzoate. all-trans-Polyprenyl diphosphate + 4-Hydroxybenzoate <=> 4-Hydroxy-3-polyprenylbenzoate + Diphosphate (R05000, EC 2.5.1.39). Catalysed by 4-hydroxybenzoate polyprenyltransferase: C5L36_0E03970.
- 2-Methoxy-6-all-trans-polyprenyl-1,4-benzoquinol <=> 5-Methoxy-2-methyl-3-(all-trans-polyprenyl)benzene-1,4-diol. S-Adenosyl-L-methionine + 2-Methoxy-6-all-trans-polyprenyl-1,4-benzoquinol <=> S-Adenosyl-L-homocysteine + 5-Methoxy-2-methyl-3-(all-trans-polyprenyl)benzene-1,4-diol (R09737, EC 2.1.1.201). Catalysed by 2-methoxy-6-polyprenyl-1,4-benzoquinol methylase: C5L36_0C02760.
- 5-Methoxy-2-methyl-3-(all-trans-polyprenyl)benzene-1,4-diol <=> 3-Demethylubiquinol. 5-Methoxy-2-methyl-3-(all-trans-polyprenyl)benzene-1,4-diol + Reduced acceptor + Oxygen <=> 3-Demethylubiquinol + Acceptor + H2O (R12067, EC 1.14.99.60). Catalysed by 3-demethoxyubiquinol 3-hydroxylase: C5L36_0A07340.
- D-Fructose 6-phosphate <=> D-Mannose 6-phosphate. D-Mannose 6-phosphate <=> D-Fructose 6-phosphate (R00772, EC 5.3.1.8). Catalysed by mannose-6-phosphate isomerase: C5L36_0C02740.
- D-Mannose 6-phosphate <=> D-Mannose 1-phosphate (R01818, EC 5.4.2.8). Catalysed by phosphomannomutase: C5L36_0B00170.
- D-Mannose 1-phosphate <=> GDP-mannose. GTP + D-Mannose 1-phosphate <=> Diphosphate + GDP-mannose (R00885, EC 2.7.7.13). Catalysed by mannose-1-phosphate guanylyltransferase: C5L36_0A01810.
- L-Methionine <=> S-Adenosyl-L-methionine. Orthophosphate + Diphosphate + S-Adenosyl-L-methionine <=> ATP + L-Methionine + H2O (R00177, EC 2.5.1.6). Catalysed by S-adenosylmethionine synthetase: C5L36_0A06070.
- Amylose <=> Starch (R02110, EC 2.4.1.18). Catalysed by 1,4-alpha-glucan branching enzyme: C5L36_0C09450.
- L-Arogenate <=> L-Phenylalanine. L-Arogenate <=> L-Phenylalanine + H2O + CO2 (R00691, EC 4.2.1.51). Catalysed by prephenate dehydratase: C5L36_0B02240.
- O-Acetyl-L-serine + Hydrogen sulfide <=> L-Cysteine. O-Acetyl-L-serine + Hydrogen sulfide <=> L-Cysteine + Acetate (R00897, EC 2.5.1.47). Catalysed by cysteine synthase: C5L36_0B00970, C5L36_0B00980, C5L36_0B01530; O-acetylhomoserine/O-acetylserine sulfhydrylase: C5L36_0D04820.
- trans,trans-Farnesyl diphosphate <=> ditrans,polycis-Polyprenyl diphosphate. trans,trans-Farnesyl diphosphate + n Isopentenyl diphosphate <=> ditrans,polycis-Polyprenyl diphosphate + n Diphosphate (R05556, EC 2.5.1.87). Catalysed by ditrans,polycis-polyprenyl diphosphate synthase: C5L36_0A11240, C5L36_0D01980; dehydrodolichyl diphosphate syntase complex subunit NUS1: C5L36_0D05570.
- trans,trans-Farnesyl diphosphate <=> all-trans-Hexaprenyl diphosphate. trans,trans-Farnesyl diphosphate + 3 Isopentenyl diphosphate <=> all-trans-Hexaprenyl diphosphate + 3 Diphosphate (R09245, EC 2.5.1.83). Catalysed by hexaprenyl diphosphate synthase: C5L36_0D01990.
- trans,trans-Farnesyl diphosphate <=> S-Farnesyl protein. trans,trans-Farnesyl diphosphate + Protein-cysteine <=> S-Farnesyl protein + Diphosphate (R09844, EC 2.5.1.58). Catalysed by protein farnesyltransferase subunit beta: C5L36_0C03490; protein farnesyltransferase/geranylgeranyltransferase type-1 subunit alpha: C5L36_0C04570.
- S-Farnesyl protein <=> Protein C-terminal S-farnesyl-L-cysteine. S-Farnesyl protein + H2O <=> Protein C-terminal S-farnesyl-L-cysteine + Peptide (R09845, EC 3.4.24.84). Catalysed by STE24 endopeptidase: C5L36_0C10820; intramembrane prenyl-peptidase: C5L36_0B10150.
- Protein C-terminal S-farnesyl-L-cysteine <=> Protein C-terminal S-farnesyl-L-cysteine methyl ester. S-Adenosyl-L-methionine + Protein C-terminal S-farnesyl-L-cysteine <=> S-Adenosyl-L-homocysteine + Protein C-terminal S-farnesyl-L-cysteine methyl ester (R04496, EC 2.1.1.100). Catalysed by protein-S-isoprenylcysteine O-methyltransferase: C5L36_0D03240.
- Lanosterol <=> 4,4-Dimethyl-5alpha-cholesta-8,14,24-trien-3beta-ol. Lanosterol + 6 Reduced ferredoxin + 6 H+ + 3 Oxygen <=> 4,4-Dimethyl-5alpha-cholesta-8,14,24-trien-3beta-ol + Formate + 6 Oxidized ferredoxin + 4 H2O (R12323, EC 1.14.15.36). Catalysed by sterol 14alpha-demethylase: C5L36_0D02200.
- Acyl-carrier protein + Malonyl-CoA <=> Malonyl-[acyl-carrier protein]. Malonyl-CoA + Acyl-carrier protein <=> CoA + Malonyl-[acyl-carrier protein] (R01626, EC 2.3.1.39). Catalysed by [acyl-carrier-protein] S-malonyltransferase: C5L36_0B08570.
- Acetyl-CoA <=> Malonyl-CoA. ATP + Acetyl-CoA + HCO3- <=> ADP + Orthophosphate + Malonyl-CoA (R00742, EC 6.4.1.2). Catalysed by acetyl-CoA carboxylase / biotin carboxylase 1: C5L36_0C09260.
- Acetaldehyde <=> Acetate. Acetaldehyde + NAD+ + H2O <=> Acetate + NADH + H+ (R00710, EC 1.2.1.3). Catalysed by aldehyde dehydrogenase (NAD+): C5L36_0C02880, C5L36_0C06970, C5L36_0C08090, C5L36_0C09380, C5L36_0D00110, C5L36_0E03210.
- Acetate <=> Acetyl-CoA. ATP + Acetate + CoA <=> AMP + Diphosphate + Acetyl-CoA (R00235, EC 6.2.1.1). Catalysed by acetyl-CoA synthetase: C5L36_0C05470, C5L36_0C06790.
- Propanoyl-CoA + Acetyl-CoA <=> 2-Methylacetoacetyl-CoA. Propanoyl-CoA + Acetyl-CoA <=> CoA + 2-Methylacetoacetyl-CoA (R00927, EC 2.3.1.16). Catalysed by acetyl-CoA acyltransferase 1: C5L36_0A08380.
- Very-long-chain acyl-CoA + Malonyl-CoA <=> Very-long-chain 3-oxoacyl-CoA. Very-long-chain acyl-CoA + Malonyl-CoA <=> Very-long-chain 3-oxoacyl-CoA + CO2 + CoA (R10825, EC 2.3.1.199). Catalysed by fatty acid elongase 2: C5L36_0B09610; fatty acid elongase 3: C5L36_0D06190.
- Malonyl-CoA <=> Dodecanoyl-[acyl-carrier protein]. Malonyl-CoA + Acetyl-CoA <=> Dodecanoyl-[acyl-carrier protein] (R11671). Catalysed by 3-oxoacyl-[acyl-carrier protein] reductase: C5L36_0C03900; [acyl-carrier-protein] S-malonyltransferase: C5L36_0B08570.
- 4-Hydroxybenzoate + all-trans-Nonaprenyl diphosphate <=> 3-Nonaprenyl-4-hydroxybenzoate. all-trans-Nonaprenyl diphosphate + 4-Hydroxybenzoate <=> Diphosphate + 3-Nonaprenyl-4-hydroxybenzoate (R07273, EC 2.5.1.39). Catalysed by 4-hydroxybenzoate polyprenyltransferase: C5L36_0E03970.
- L-Phenylalanine <=> Phenylpyruvate. L-Phenylalanine + Pyruvate <=> Phenylpyruvate + L-Alanine (R00692, EC 2.6.1.58). Catalysed by aromatic amino acid aminotransferase II: C5L36_0E05810, C5L36_0E05820.
- L-Aspartate <=> Oxaloacetate. L-Aspartate + 2-Oxoglutarate <=> Oxaloacetate + L-Glutamate (R00355, EC 2.6.1.1). Catalysed by aspartate aminotransferase, cytoplasmic: C5L36_0A01090; aspartate aminotransferase, mitochondrial: C5L36_0B06490.
- Oxaloacetate <=> Phosphoenolpyruvate. ATP + Oxaloacetate <=> ADP + Phosphoenolpyruvate + CO2 (R00341, EC 4.1.1.49). Catalysed by phosphoenolpyruvate carboxykinase (ATP): C5L36_0A03670.
- Pyruvate <=> Phosphoenolpyruvate. ATP + Pyruvate <=> ADP + Phosphoenolpyruvate (R00200, EC 2.7.1.40). Catalysed by pyruvate kinase: C5L36_0A06840.
- Pyruvate <=> Acetyl-CoA. Pyruvate + CoA + NAD+ <=> Acetyl-CoA + CO2 + NADH + H+ (R00209, EC 1.2.1.104). Catalysed by pyruvate dehydrogenase E1 component subunit alpha: C5L36_0B09180; pyruvate dehydrogenase E1 component subunit beta: C5L36_0B02890; dihydrolipoyl dehydrogenase: C5L36_0A06300; pyruvate dehydrogenase E2 component (dihydrolipoyllysine-residue acetyltransferase): C5L36_0B12580.
- Dopamine <=> 3,4-Dihydroxyphenylacetaldehyde. Dopamine + H2O + Oxygen <=> 3,4-Dihydroxyphenylacetaldehyde + Ammonia + Hydrogen peroxide (R04300, EC 1.4.3.21). Catalysed by primary-amine oxidase: C5L36_0A05370, C5L36_0B08720.
- L-Tyrosine <=> 3-(4-Hydroxyphenyl)pyruvate. L-Tyrosine + 2-Oxoglutarate <=> 3-(4-Hydroxyphenyl)pyruvate + L-Glutamate (R00734, EC 2.6.1.1, 2.6.1.5, 2.6.1.57, 2.6.1.9). Catalysed by histidinol-phosphate aminotransferase: C5L36_0B07270; aromatic amino acid aminotransferase I / 2-aminoadipate transaminase: C5L36_0A12110, C5L36_0E01100; aromatic amino acid aminotransferase II: C5L36_0E05810, C5L36_0E05820; aspartate aminotransferase, cytoplasmic: C5L36_0A01090; aspartate aminotransferase, mitochondrial: C5L36_0B06490.
- L-Tyrosine <=> 3-(4-Hydroxyphenyl)pyruvate. L-Tyrosine + Pyruvate <=> 3-(4-Hydroxyphenyl)pyruvate + L-Alanine (R09254, EC 2.6.1.58). Catalysed by aromatic amino acid aminotransferase II: C5L36_0E05810, C5L36_0E05820.
- Geranylgeranyl diphosphate <=> all-trans-Hexaprenyl diphosphate. Geranylgeranyl diphosphate + 2 Isopentenyl diphosphate <=> all-trans-Hexaprenyl diphosphate + 2 Diphosphate (R09246, EC 2.5.1.82). Catalysed by hexaprenyl diphosphate synthase: C5L36_0D01990.
- Dimethylallyl diphosphate <=> tRNA containing 6-isopentenyladenosine. Dimethylallyl diphosphate + tRNA adenine <=> Diphosphate + tRNA containing 6-isopentenyladenosine (R01122, EC 2.5.1.75). Catalysed by tRNA dimethylallyltransferase: C5L36_0E02330.
- Menaquinone <=> Menaquinol. Menaquinone + H+ + NADH <=> Menaquinol + NAD+ (R02964, EC 1.6.5.2). Catalysed by NAD(P)H dehydrogenase (quinone): C5L36_0C01160, C5L36_0D06210, C5L36_0D06220.
- Phylloquinol <=> Phylloquinone. Phylloquinone + NADH + H+ <=> Phylloquinol + NAD+ (R03816, EC 1.6.5.2). Catalysed by NAD(P)H dehydrogenase (quinone): C5L36_0C01160, C5L36_0D06210, C5L36_0D06220.
- L-Glutamate <=> 2-Oxoglutarate. 2 L-Glutamate + NAD+ <=> L-Glutamine + 2-Oxoglutarate + NADH + H+ (R00093, EC 1.4.1.14). Catalysed by glutamate synthase (NADH): C5L36_0E05370.
- 2-Oxoglutarate <=> (R)-2-Hydroxybutane-1,2,4-tricarboxylate. Acetyl-CoA + H2O + 2-Oxoglutarate <=> (R)-2-Hydroxybutane-1,2,4-tricarboxylate + CoA (R00271, EC 2.3.3.14). Catalysed by homocitrate synthase: C5L36_0C01170, C5L36_0D05690.
- (R)-2-Hydroxybutane-1,2,4-tricarboxylate <=> (Z)-But-1-ene-1,2,4-tricarboxylate. (R)-2-Hydroxybutane-1,2,4-tricarboxylate <=> (Z)-But-1-ene-1,2,4-tricarboxylate + H2O (R03444, EC 4.2.1.-). Catalysed by homoaconitase: C5L36_0A01390.
- 2-Oxoglutarate <=> Succinyl-CoA. 2-Oxoglutarate + CoA + NAD+ <=> Succinyl-CoA + CO2 + NADH + H+ (R08549, EC 1.2.1.105). Catalysed by 2-oxoglutarate dehydrogenase E1 component: C5L36_0C10390; dihydrolipoyl dehydrogenase: C5L36_0A06300; 2-oxoglutarate dehydrogenase E2 component (dihydrolipoamide succinyltransferase): C5L36_0D06400.
- L-Glutamate <=> L-Glutamyl 5-phosphate. ATP + L-Glutamate <=> ADP + L-Glutamyl 5-phosphate (R00239, EC 2.7.2.11). Catalysed by glutamate 5-kinase: C5L36_0B07370.
- L-Glutamate <=> N-Acetyl-L-glutamate. Acetyl-CoA + L-Glutamate <=> CoA + N-Acetyl-L-glutamate (R00259, EC 2.3.1.1). Catalysed by amino-acid N-acetyltransferase: C5L36_0C10830; glutamate N-acetyltransferase / amino-acid N-acetyltransferase: C5L36_0B00180.
- Uroporphyrinogen I <=> Coproporphyrinogen I. Uroporphyrinogen I <=> Coproporphyrinogen I + 4 CO2 (R04972, EC 4.1.1.37). Catalysed by uroporphyrinogen decarboxylase: C5L36_0E02840.
- Coproporphyrinogen III <=> Coproporphyrin III. Coproporphyrinogen III + 3 Oxygen <=> Coproporphyrin III + 3 Hydrogen peroxide (R04178, EC 1.3.3.15). Catalysed by protoporphyrinogen/coproporphyrinogen III oxidase: C5L36_0D05150.
- Heme <=> Heme O. Heme + H2O + trans,trans-Farnesyl diphosphate <=> Heme O + Diphosphate (R07411, EC 2.5.1.141). Catalysed by heme o synthase: C5L36_0C06400.
- Heme O <=> Heme A. Heme O + H2O + 2 Acceptor <=> Heme A + 2 Reduced acceptor (R07412, EC 1.17.99.9). Catalysed by heme a synthase: C5L36_0E04590.
- 3-Phospho-D-glycerate <=> 3-Phospho-D-glyceroyl phosphate. ATP + 3-Phospho-D-glycerate <=> ADP + 3-Phospho-D-glyceroyl phosphate (R01512, EC 2.7.2.3). Catalysed by phosphoglycerate kinase: C5L36_0A12480.
- 3-Phospho-D-glycerate <=> 3-Phosphonooxypyruvate. 3-Phospho-D-glycerate + NAD+ <=> 3-Phosphonooxypyruvate + NADH + H+ (R01513, EC 1.1.1.95). Catalysed by D-3-phosphoglycerate dehydrogenase / 2-oxoglutarate reductase: C5L36_0A09400.
- L-Serine <=> Pyruvate. L-Serine <=> Pyruvate + Ammonia (R00220, EC 4.3.1.19). Catalysed by threonine dehydratase: C5L36_0A11950, C5L36_0A11960.
- L-Serine <=> O-Phospho-L-serine. O-Phospho-L-serine + H2O <=> L-Serine + Orthophosphate (R00582, EC 3.1.3.3). Catalysed by phosphoserine phosphatase: C5L36_0B06340.
- O-Phospho-L-serine <=> 3-Phosphonooxypyruvate. O-Phospho-L-serine + 2-Oxoglutarate <=> 3-Phosphonooxypyruvate + L-Glutamate (R04173, EC 2.6.1.52). Catalysed by phosphoserine aminotransferase: C5L36_0D02050.
- L-Cystathionine <=> L-Homocysteine. L-Cystathionine + H2O <=> L-Homocysteine + Ammonia + Pyruvate (R01286, EC 4.4.1.13). Catalysed by cysteine-S-conjugate beta-lyase: C5L36_0B06160.
- 2-Oxo-5-methylthiopentanoic acid <=> Homomethionine. 2-Oxo-5-methylthiopentanoic acid + L-Amino acid <=> Homomethionine + 2-Oxo acid (R08622, EC 2.6.1.-). Catalysed by branched-chain amino acid aminotransferase: C5L36_0B05710, C5L36_0C09980.
- L-Homocysteine <=> L-Methionine. 5-Methyltetrahydropteroyltri-L-glutamate + L-Homocysteine <=> Tetrahydropteroyltri-L-glutamate + L-Methionine (R04405, EC 2.1.1.14). Catalysed by 5-methyltetrahydropteroyltriglutamate--homocysteine methyltransferase: C5L36_0A00150.
- 2-Phospho-D-glycerate <=> Phosphoenolpyruvate. 2-Phospho-D-glycerate <=> Phosphoenolpyruvate + H2O (R00658, EC 4.2.1.11). Catalysed by enolase 1/2/3: C5L36_0C00400.
- 2-Phospho-D-glycerate <=> 3-Phospho-D-glycerate (R01518, EC 5.4.2.11). Catalysed by 2,3-bisphosphoglycerate-dependent phosphoglycerate mutase: C5L36_0C08300, C5L36_0E01750.
- Ammonia <=> L-Glutamine. L-Glutamine + H2O <=> L-Glutamate + Ammonia (R00256, EC 6.3.5.5). Catalysed by carbamoyl-phosphate synthase large subunit: C5L36_0E00620; carbamoyl-phosphate synthase small subunit: C5L36_0D05050; carbamoyl-phosphate synthase / aspartate carbamoyltransferase: C5L36_0C03730.
- L-Proline <=> (S)-1-Pyrroline-5-carboxylate. L-Proline + NAD+ <=> (S)-1-Pyrroline-5-carboxylate + NADH + H+ (R01248, EC 1.5.1.2). Catalysed by pyrroline-5-carboxylate reductase: C5L36_0C10780.
- L-Proline <=> (S)-1-Pyrroline-5-carboxylate. L-Proline + NADP+ <=> (S)-1-Pyrroline-5-carboxylate + NADPH + H+ (R01251, EC 1.5.1.2). Catalysed by pyrroline-5-carboxylate reductase: C5L36_0C10780.
- L-Proline <=> (S)-1-Pyrroline-5-carboxylate. L-Proline + Quinone <=> (S)-1-Pyrroline-5-carboxylate + Hydroquinone (R01253, EC 1.5.5.2). Catalysed by proline dehydrogenase: C5L36_0B07870.
- ATP + Glycerone <=> ADP + Glycerone phosphate (R01011, EC 2.7.1.29). Catalysed by triose/dihydroxyacetone kinase / FAD-AMP lyase (cyclizing): C5L36_0A05020.
- ADP <=> ATP. ATP + H2O <=> ADP + Orthophosphate (R00086, EC 3.6.1.5). Catalysed by Golgi apyrase: C5L36_0C02780.
- Links 1-Acylglycerol and Glycerol. 1-Acylglycerol + H2O <=> Glycerol + Fatty acid (R01351, EC 3.1.1.23). Catalysed by acylglycerol lipase: C5L36_0C07620.
- Links D-Glyceraldehyde and D-Glycerate. D-Glyceraldehyde + NAD+ + H2O <=> D-Glycerate + NADH + H+ (R01752, EC 1.2.1.3). Catalysed by aldehyde dehydrogenase (NAD+): C5L36_0C02880, C5L36_0C06970, C5L36_0C08090, C5L36_0C09380, C5L36_0D00110, C5L36_0E03210.
- Links Glycerol and Glycerone. Glycerol + NADP+ <=> Glycerone + NADPH + H+ (R01039, EC 1.1.1.156). Catalysed by glycerol 2-dehydrogenase (NADP+): C5L36_0A12060, C5L36_0D00630.
- Links Triacylglycerol and 1,2-Diacyl-sn-glycerol. Triacylglycerol + H2O <=> 1,2-Diacyl-sn-glycerol + Fatty acid (R02250, EC 3.1.1.3). Catalysed by triacylglycerol lipase: C5L36_0B06560; TAG lipase / steryl ester hydrolase / phospholipase A2 / LPA acyltransferase: C5L36_0B11370; TAG lipase / lysophosphatidylethanolamine acyltransferase: C5L36_0A02540; lipase ATG15: C5L36_0C09190.
- 1,2-Diacyl-sn-glycerol <=> Phosphatidate. Phosphatidate + H2O <=> 1,2-Diacyl-sn-glycerol + Orthophosphate (R02239, EC 3.1.3.4). Catalysed by phosphatidate phosphatase LPIN: C5L36_0C08370; diacylglycerol diphosphate phosphatase / phosphatidate phosphatase: C5L36_0A09790, C5L36_0D01260.
- CDP-diacylglycerol <=> Phosphatidylserine. CDP-diacylglycerol + L-Serine <=> CMP + Phosphatidylserine (R01800, EC 2.7.8.8). Catalysed by CDP-diacylglycerol---serine O-phosphatidyltransferase: C5L36_0A01080.
- Phosphatidylserine <=> Phosphatidylethanolamine. Phosphatidylserine <=> Phosphatidylethanolamine + CO2 (R02055, EC 4.1.1.65). Catalysed by phosphatidylserine decarboxylase: C5L36_0C06380, C5L36_0E01370.
- Phosphatidylethanolamine <=> Phosphatidate. Phosphatidylethanolamine + H2O <=> Ethanolamine + Phosphatidate (R02051, EC 3.1.4.4). Catalysed by phospholipase D1/2: C5L36_0A00850.
- Phosphatidate <=> CDP-diacylglycerol. CTP + Phosphatidate <=> Diphosphate + CDP-diacylglycerol (R01799, EC 2.7.7.41). Catalysed by phosphatidate cytidylyltransferase: C5L36_0B01470.
- Phosphatidylcholine <=> Phosphatidate. Phosphatidylcholine + H2O <=> Phosphatidate + Choline (R01310, EC 3.1.4.4). Catalysed by phospholipase D1/2: C5L36_0A00850.
- Phosphatidate <=> 1-Acyl-sn-glycerol 3-phosphate. Phosphatidate + CoA <=> 1-Acyl-sn-glycerol 3-phosphate + Acyl-CoA (R02241, EC 2.3.1.51). Catalysed by lysophosphatidate acyltransferase: C5L36_0A09710; lysophospholipid acyltransferase: C5L36_0E05790; TAG lipase / steryl ester hydrolase / phospholipase A2 / LPA acyltransferase: C5L36_0B11370; 1-acylglycerol-3-phosphate O-acyltransferase: C5L36_0B11970.
- Links 1,2-Diacyl-sn-glycerol and Triacylglycerol. Phospholipid + 1,2-Diacyl-sn-glycerol <=> Lysophospholipid + Triacylglycerol (R05333, EC 2.3.1.158). Catalysed by phospholipid:diacylglycerol acyltransferase: C5L36_0A12660.
- 1,2-Diacyl-sn-glycerol <=> Phosphatidate. CTP + 1,2-Diacyl-sn-glycerol <=> CDP + Phosphatidate (R09944, EC 2.7.1.174). Catalysed by diacylglycerol kinase (CTP): C5L36_0A08970.
- Phosphatidylcholine <=> (9Z,12Z,15Z)-Octadecatrienoic acid. Phosphatidylcholine + H2O <=> 1-Acyl-sn-glycero-3-phosphocholine + (9Z,12Z,15Z)-Octadecatrienoic acid (R07859, EC 3.1.1.4). Catalysed by TAG lipase / steryl ester hydrolase / phospholipase A2 / LPA acyltransferase: C5L36_0B11370.
- Phosphatidylethanolamine <=> Phosphatidyl-N-methylethanolamine. S-Adenosyl-L-methionine + Phosphatidylethanolamine <=> S-Adenosyl-L-homocysteine + Phosphatidyl-N-methylethanolamine (R02056, EC 2.1.1.17). Catalysed by phosphatidylethanolamine/phosphatidyl-N-methylethanolamine N-methyltransferase: C5L36_0C03750.
- Phosphatidyl-N-methylethanolamine <=> Phosphatidyl-N-dimethylethanolamine. S-Adenosyl-L-methionine + Phosphatidyl-N-methylethanolamine <=> S-Adenosyl-L-homocysteine + Phosphatidyl-N-dimethylethanolamine (R03424, EC 2.1.1.71). Catalysed by phosphatidylethanolamine/phosphatidyl-N-methylethanolamine N-methyltransferase: C5L36_0C03750.
- Phosphatidyl-N-dimethylethanolamine <=> Phosphatidylcholine. S-Adenosyl-L-methionine + Phosphatidyl-N-dimethylethanolamine <=> S-Adenosyl-L-homocysteine + Phosphatidylcholine (R01320, EC 2.1.1.71). Catalysed by phosphatidylethanolamine/phosphatidyl-N-methylethanolamine N-methyltransferase: C5L36_0C03750.
- ADP <=> ATP. ATP + NDP <=> ADP + Nucleoside triphosphate (R00331, EC 2.7.4.6). Catalysed by nucleoside-diphosphate kinase: C5L36_0A12450.
- L-Ornithine <=> L-Glutamate 5-semialdehyde. L-Ornithine + 2-Oxoglutarate <=> L-Glutamate 5-semialdehyde + L-Glutamate (R00667, EC 2.6.1.13). Catalysed by ornithine--oxo-acid transaminase: C5L36_0D02330.
- L-Glutamate 5-semialdehyde <=> L-Glutamyl 5-phosphate. L-Glutamate 5-semialdehyde + Orthophosphate + NADP+ <=> L-Glutamyl 5-phosphate + NADPH + H+ (R03313, EC 1.2.1.41). Catalysed by glutamate-5-semialdehyde dehydrogenase: C5L36_0E01910.
- L-Ornithine <=> Putrescine. L-Ornithine <=> Putrescine + CO2 (R00670, EC 4.1.1.17). Catalysed by ornithine decarboxylase: C5L36_0C09900.
- N-Methylputrescine <=> 1-Methylpyrrolinium. N-Methylputrescine + Oxygen + H+ <=> 1-Methylpyrrolinium + Hydrogen peroxide + Ammonia (R04027, EC 1.4.3.21). Catalysed by primary-amine oxidase: C5L36_0A05370, C5L36_0B08720.
- S-Adenosylmethioninamine + Putrescine <=> Spermidine. S-Adenosylmethioninamine + Putrescine <=> 5'-Methylthioadenosine + Spermidine (R01920, EC 2.5.1.16). Catalysed by spermidine synthase: C5L36_0C06150.
- sn-Glycerol 3-phosphate <=> Glycerone phosphate. sn-Glycerol 3-phosphate + NAD+ <=> Glycerone phosphate + NADH + H+ (R00842, EC 1.1.1.8). Catalysed by glycerol-3-phosphate dehydrogenase (NAD+): C5L36_0E02100.
- sn-Glycerol 3-phosphate <=> 1-Acyl-sn-glycerol 3-phosphate. sn-Glycerol 3-phosphate + Acyl-CoA <=> 1-Acyl-sn-glycerol 3-phosphate + CoA (R00851, EC 2.3.1.15). Catalysed by glycerol-3-phosphate O-acyltransferase / dihydroxyacetone phosphate acyltransferase: C5L36_0A08930, C5L36_0C04990.
- D-Ribulose 5-phosphate <=> D-Xylulose 5-phosphate (R01529, EC 5.1.3.1). Catalysed by ribulose-phosphate 3-epimerase: C5L36_0E02120.

Name of this pathway: Biosynthesis of secondary metabolites - Pichia kudriavzevii
KEGG pathway pkz01110
